A KEGG organism pathway
Organism: Francisella philomiragia subsp. philomiragia ATCC 25017 (Prokaryotes > Bacteria > other Gammaproteobacteria > Francisella)
Derived from the reference map by orthology, which does not show that the pathway is active here.

Genes
Fphi_0567: preprotein translocase, subunit Y, membrane protein [K03076]
Fphi_1040: preprotein translocase, subunit E, membrane protein [K03073]
Fphi_0978: preprotein translocase, subunit G, membrane protein [K03075]
Fphi_1513: preprotein translocase, subunit D, membrane protein [K03072]
Fphi_1514: preprotein translocase, subunit F, membrane protein [K03074]
Fphi_1512: preprotein translocase family protein [K03210]
Fphi_0760: conserved membrane protein of unknown function [K03217]
Fphi_0149: preprotein translocase, subunit [K03070; EC 7.4.2.8]
Fphi_0705: preprotein translocase, subunit [K03071]
Fphi_1132: protein-export chaperone SecB [K03071]
Fphi_1770: signal recognition particle protein [K03106; EC 3.6.5.4]
Fphi_1022: signal recognition particle-docking protein FtsY [K03110]
Fphi_1210: Signal peptidase I [K03100; EC 3.4.21.89]
Fphi_0398: lipoprotein signal peptidase II [K03101; EC 3.4.23.36]

This pathway is Protein export - Francisella philomiragia subsp. philomiragia ATCC 25017.
KEGG pathway fph03060
Class: Genetic Information Processing > Folding, sorting and degradation
